One subsystem of iCN718 strain model 470.2929, a genome-scale metabolic model of Acinetobacter baumannii strain 470.2929: 3 reactions and 3 genes.

1. Fumarate reversible transport via symport
   Fumarate [extracellular space] + H+ [extracellular space] → Fumarate [cytosol] + H+ [cytosol]
   Genes: ABAYE2858

2. Fumarate transport via proton symport (2 H)
   Fumarate [extracellular space] + 2 H+ [extracellular space] → Fumarate [cytosol] + 2 H+ [cytosol]
   Genes: ABAYE1360 or ABAYE1202

3. Succinate:fumarate antiporter
   Fumarate [extracellular space] + Succinate [cytosol] → Fumarate [cytosol] + Succinate [extracellular space]

Genes: ABAYE2858, ABAYE1360, ABAYE1202

Subsystem: FUM transport